M_xanthus_model_V5_2 (BondonMickael/M_xanthus-E_coli-Predation): One carbon pool by folate
Organism: an organism or community that the file does not name
10 reactions and 15 genes.
The model file names no subsystems; reactions are grouped by the subsystem or pathway that their identifiers have in BiGG, VMH, KEGG or MetaCyc, so a group may be only a fragment of its pathway.

- 5-Methyltetrahydrofolate + NADP ⇌ H+ + 5-10-Methylenetetrahydrofolate + NADPH in the cytosol. 5-methyltetrahydrofolate:NADP+ oxidoreductase (EC 1.5.1.20), encoded by MXAN_3039.
- 5-10-Methylenetetrahydrofolate + NADP ⇌ 5-10-Methenyltetrahydrofolate + NADPH in the cytosol. 5,10-methylenetetrahydrofolate:NADP+ oxidoreductase (EC 1.5.1.5), encoded by MXAN_3032 and MXAN_2226.
- H2O + 5-10-Methenyltetrahydrofolate ⇌ 10-Formyltetrahydrofolate + H+ in the cytosol. 5,10-Methenyltetrahydrofolate 5-hydrolase(decyclizing) (EC 3.5.4.9), encoded by MXAN_3032 and MXAN_2226.
- N-Formyl-GAR + 2 H+ + Tetrahydrofolate ⇌ GAR + H2O + 5-10-Methenyltetrahydrofolate in the cytosol. rxn03005 (EC 2.1.2.2), encoded by MXAN_2700.
- H2O + 5-10-Methenyltetrahydrofolate ⇌ 5-Formyltetrahydrofolate + H+ in the cytosol. S-Aminomethyldihydrolipoylprotein:(6S)-tetrahydrofolate aminomethyltransferase (ammonia-forming) [c] (EC 2.1.2.10), encoded by MXAN_4766.
- 5-Formyltetrahydrofolate + ATP → ADP + 5-10-Methenyltetrahydrofolate + Phosphate in the cytosol. 5-Formyltetrahydrofolate cyclo-ligase (ADP-forming) (EC 6.3.3.2), encoded by MXAN_2978.
- 5-Methyltetrahydrofolate + NAD ⇌ H+ + 5-10-Methylenetetrahydrofolate + NADH in the cytosol. 5-methyltetrahydrofolate:NAD+ oxidoreductase (EC 1.5.1.20), encoded by MXAN_3039.
- ATP + Formate + Tetrahydrofolate → 10-Formyltetrahydrofolate + ADP + H+ + Phosphate in the cytosol. Formate:tetrahydrofolate ligase (ADP-forming) (EC 6.3.4.3), encoded by MXAN_0175 and MXAN_5822.
- NADP + Tetrahydrofolate ⇌ Dihydrofolate + H+ + NADPH in the cytosol. 5,6,7,8-Tetrahydrofolate:NADP+ oxidoreductase (EC 1.5.1.3), encoded by MXAN_6164 and MXAN_1766 and MXAN_1496 and MXAN_1250 and MXAN_1801 and MXAN_6138 and MXAN_5943.
- Dihydrofolate + NADP ⇌ Folate + H+ + NADPH in the cytosol. Dihydrofolate:NADP+ oxidoreductase (EC 1.5.1.3), encoded by MXAN_6164 and MXAN_1766 and MXAN_1496 and MXAN_1250 and MXAN_1801 and MXAN_6138 and MXAN_5943.

Genes: MXAN_3039, MXAN_3032, MXAN_2226, MXAN_2978, MXAN_0175, MXAN_5822, MXAN_2700, MXAN_4766, MXAN_6164, MXAN_1766, MXAN_1496, MXAN_1250, MXAN_1801, MXAN_6138, MXAN_5943